A KEGG organism pathway
Organism: Paenibacillus pabuli (Prokaryotes > Bacteria > Bacilli > Paenibacillus) (part 1 of 3)
Projected from a reference pathway through KEGG orthologs, so not all of it need apply to this organism.

Reaction sequence 1:
1. Pyruvate <=> (S)-2-Acetolactate. (S)-2-Acetolactate + CO2 <=> 2 Pyruvate (R00226, EC 2.2.1.6). Catalysed by acetolactate synthase I/II/III large subunit: ilvB (KET34_09450), KET34_10380; acetolactate synthase I/III small subunit: ilvN (KET34_09455).
2. (S)-2-Acetolactate <=> 3-Hydroxy-3-methyl-2-oxobutanoic acid (R05071, EC 1.1.1.86). Catalysed by ketol-acid reductoisomerase: ilvC (KET34_09460).
3. 3-Hydroxy-3-methyl-2-oxobutanoic acid <=> (R)-2,3-Dihydroxy-3-methylbutanoate. (R)-2,3-Dihydroxy-3-methylbutanoate + NADP+ <=> 3-Hydroxy-3-methyl-2-oxobutanoic acid + NADPH + H+ (R04440, EC 1.1.1.86). Catalysed by ketol-acid reductoisomerase: ilvC.
* Alternative to steps 2-3: (S)-2-Acetolactate => (R)-2,3-Dihydroxy-3-methylbutanoate. (R)-2,3-Dihydroxy-3-methylbutanoate + NADP+ <=> (S)-2-Acetolactate + NADPH + H+ (R04439, EC 1.1.1.86). Catalysed by ketol-acid reductoisomerase: ilvC.
4. (R)-2,3-Dihydroxy-3-methylbutanoate <=> 3-Methyl-2-oxobutanoic acid. (R)-2,3-Dihydroxy-3-methylbutanoate <=> 3-Methyl-2-oxobutanoic acid + H2O (R04441, EC 4.2.1.9). Catalysed by dihydroxy-acid dehydratase: ilvD (KET34_18235), ilvD (KET34_27280).
5. 3-Methyl-2-oxobutanoic acid <=> L-Valine. L-Valine + 2-Oxoglutarate <=> 3-Methyl-2-oxobutanoic acid + L-Glutamate (R01214, EC 2.6.1.42). Catalysed by branched-chain amino acid aminotransferase: ilvE (KET34_27625).
6. New starting compound: 2-Oxobutanoate <=> (S)-2-Aceto-2-hydroxybutanoate. Pyruvate + 2-Oxobutanoate <=> (S)-2-Aceto-2-hydroxybutanoate + CO2 (R08648, EC 2.2.1.6). Catalysed by acetolactate synthase I/II/III large subunit: ilvB, KET34_10380; acetolactate synthase I/III small subunit: ilvN.
7. (S)-2-Aceto-2-hydroxybutanoate <=> (R)-3-Hydroxy-3-methyl-2-oxopentanoate (R05069, EC 1.1.1.86). Catalysed by ketol-acid reductoisomerase: ilvC.
8. (R)-3-Hydroxy-3-methyl-2-oxopentanoate <=> (R)-2,3-Dihydroxy-3-methylpentanoate. (R)-2,3-Dihydroxy-3-methylpentanoate + NADP+ <=> (R)-3-Hydroxy-3-methyl-2-oxopentanoate + NADPH + H+ (R05068, EC 1.1.1.86). Catalysed by ketol-acid reductoisomerase: ilvC.
9. (R)-2,3-Dihydroxy-3-methylpentanoate <=> (S)-3-Methyl-2-oxopentanoic acid. (R)-2,3-Dihydroxy-3-methylpentanoate <=> (S)-3-Methyl-2-oxopentanoic acid + H2O (R05070, EC 4.2.1.9). Catalysed by dihydroxy-acid dehydratase: ilvD.
10. (S)-3-Methyl-2-oxopentanoic acid <=> L-Isoleucine. L-Isoleucine + 2-Oxoglutarate <=> (S)-3-Methyl-2-oxopentanoic acid + L-Glutamate (R02199, EC 2.6.1.42). Catalysed by branched-chain amino acid aminotransferase: ilvE.

Reaction sequence 2:
1. 5-Phospho-alpha-D-ribose 1-diphosphate <=> 1-(5-Phospho-D-ribosyl)-ATP. 1-(5-Phospho-D-ribosyl)-ATP + Diphosphate <=> ATP + 5-Phospho-alpha-D-ribose 1-diphosphate (R01071, EC 2.4.2.17). Catalysed by ATP phosphoribosyltransferase: KET34_00755; ATP phosphoribosyltransferase regulatory subunit: KET34_00750.
2. 1-(5-Phospho-D-ribosyl)-ATP <=> Phosphoribosyl-AMP. 1-(5-Phospho-D-ribosyl)-ATP + H2O <=> Phosphoribosyl-AMP + Diphosphate (R04035, EC 3.6.1.31). Catalysed by phosphoribosyl-AMP cyclohydrolase / phosphoribosyl-ATP pyrophosphohydrolase: KET34_00785.
3. Phosphoribosyl-AMP <=> 5-(5-Phospho-D-ribosylaminoformimino)-1-(5-phosphoribosyl)-imidazole-4-carboxamide. Phosphoribosyl-AMP + H2O <=> 5-(5-Phospho-D-ribosylaminoformimino)-1-(5-phosphoribosyl)-imidazole-4-carboxamide (R04037, EC 3.5.4.19). Catalysed by phosphoribosyl-AMP cyclohydrolase / phosphoribosyl-ATP pyrophosphohydrolase: KET34_00785.
4. 5-(5-Phospho-D-ribosylaminoformimino)-1-(5-phosphoribosyl)-imidazole-4-carboxamide <=> N-(5'-Phospho-D-1'-ribulosylformimino)-5-amino-1-(5''-phospho-D-ribosyl)-4-imidazolecarboxamide (R04640, EC 5.3.1.16). Catalysed by phosphoribosylformimino-5-aminoimidazole carboxamide ribotide isomerase: hisA (KET34_00775).
5. N-(5'-Phospho-D-1'-ribulosylformimino)-5-amino-1-(5''-phospho-D-ribosyl)-4-imidazolecarboxamide <=> D-erythro-1-(Imidazol-4-yl)glycerol 3-phosphate. N-(5'-Phospho-D-1'-ribulosylformimino)-5-amino-1-(5''-phospho-D-ribosyl)-4-imidazolecarboxamide + L-Glutamine <=> D-erythro-1-(Imidazol-4-yl)glycerol 3-phosphate + 1-(5'-Phosphoribosyl)-5-amino-4-imidazolecarboxamide + L-Glutamate (R04558, EC 4.3.2.10). Catalysed by imidazole glycerol-phosphate synthase subunit HisF: hisF (KET34_00780); imidazole glycerol-phosphate synthase subunit HisH: hisH (KET34_00770).
6. D-erythro-1-(Imidazol-4-yl)glycerol 3-phosphate <=> 3-(Imidazol-4-yl)-2-oxopropyl phosphate. D-erythro-1-(Imidazol-4-yl)glycerol 3-phosphate <=> 3-(Imidazol-4-yl)-2-oxopropyl phosphate + H2O (R03457, EC 4.2.1.19). Catalysed by imidazoleglycerol-phosphate dehydratase: hisB (KET34_00765).
7. 3-(Imidazol-4-yl)-2-oxopropyl phosphate <=> L-Histidinol phosphate. L-Histidinol phosphate + 2-Oxoglutarate <=> 3-(Imidazol-4-yl)-2-oxopropyl phosphate + L-Glutamate (R03243, EC 2.6.1.9). Catalysed by histidinol-phosphate aminotransferase: KET34_04700, KET34_22100.
8. L-Histidinol phosphate <=> L-Histidinol. L-Histidinol phosphate + H2O <=> L-Histidinol + Orthophosphate (R03013, EC 3.1.3.15). Catalysed by histidinol-phosphatase (PHP family): hisJ (KET34_00790), KET34_28465.
9. L-Histidinol <=> L-Histidinal. L-Histidinol + NAD+ <=> L-Histidinal + NADH + H+ (R03012, EC 1.1.1.23). Catalysed by histidinol dehydrogenase: hisD (KET34_00760).
10. L-Histidinal <=> L-Histidine. L-Histidinal + H2O + NAD+ <=> L-Histidine + NADH + H+ (R01163, EC 1.1.1.23). Catalysed by histidinol dehydrogenase: hisD.

Reaction sequence 3:
1. GTP <=> 2,5-Diamino-6-(5-phospho-D-ribosylamino)pyrimidin-4(3H)-one. GTP + 4 H2O <=> Formate + 2,5-Diamino-6-(5-phospho-D-ribosylamino)pyrimidin-4(3H)-one + 2 Orthophosphate (R00425, EC 3.5.4.25). Catalysed by GTP cyclohydrolase II: KET34_32395; 3,4-dihydroxy 2-butanone 4-phosphate synthase / GTP cyclohydrolase II: KET34_22620.
2. 2,5-Diamino-6-(5-phospho-D-ribosylamino)pyrimidin-4(3H)-one <=> 5-Amino-6-(5'-phosphoribosylamino)uracil. 2,5-Diamino-6-(5-phospho-D-ribosylamino)pyrimidin-4(3H)-one + H2O <=> 5-Amino-6-(5'-phosphoribosylamino)uracil + Ammonia (R03459, EC 3.5.4.26). Catalysed by diaminohydroxyphosphoribosylaminopyrimidine deaminase / 5-amino-6-(5-phosphoribosylamino)uracil reductase: ribD (KET34_22630).
3. 5-Amino-6-(5'-phosphoribosylamino)uracil <=> 5-Amino-6-(5'-phospho-D-ribitylamino)uracil. 5-Amino-6-(5'-phospho-D-ribitylamino)uracil + NADP+ <=> 5-Amino-6-(5'-phosphoribosylamino)uracil + NADPH + H+ (R03458, EC 1.1.1.193). Catalysed by diaminohydroxyphosphoribosylaminopyrimidine deaminase / 5-amino-6-(5-phosphoribosylamino)uracil reductase: ribD.
4. 5-Amino-6-(5'-phospho-D-ribitylamino)uracil <=> 5-Amino-6-(1-D-ribitylamino)uracil. 5-Amino-6-(5'-phospho-D-ribitylamino)uracil + H2O <=> 5-Amino-6-(1-D-ribitylamino)uracil + Orthophosphate (R07280, EC 3.1.3.104). Catalysed by 5-amino-6-(5-phospho-D-ribitylamino)uracil phosphatase: KET34_28785.
5. New starting compound: D-Ribulose 5-phosphate <=> L-3,4-Dihydroxybutan-2-one 4-phosphate. D-Ribulose 5-phosphate <=> L-3,4-Dihydroxybutan-2-one 4-phosphate + Formate (R07281, EC 4.1.99.12). Catalysed by 3,4-dihydroxy 2-butanone 4-phosphate synthase / GTP cyclohydrolase II: KET34_22620.
6. 5-Amino-6-(1-D-ribitylamino)uracil + L-3,4-Dihydroxybutan-2-one 4-phosphate <=> 6,7-Dimethyl-8-(D-ribityl)lumazine. 5-Amino-6-(1-D-ribitylamino)uracil + L-3,4-Dihydroxybutan-2-one 4-phosphate <=> 6,7-Dimethyl-8-(D-ribityl)lumazine + 2 H2O + Orthophosphate (R04457, EC 2.5.1.78). Catalysed by 6,7-dimethyl-8-ribityllumazine synthase: KET34_22615.
7. 6,7-Dimethyl-8-(D-ribityl)lumazine <=> Riboflavin. 2 6,7-Dimethyl-8-(D-ribityl)lumazine <=> Riboflavin + 5-Amino-6-(1-D-ribitylamino)uracil (R00066, EC 2.5.1.9). Catalysed by riboflavin synthase: ribE (KET34_22625).
8. Riboflavin <=> FMN. ATP + Riboflavin <=> ADP + FMN (R00549, EC 2.7.1.26). Catalysed by riboflavin kinase / FMN adenylyltransferase: KET34_12865.
9. FMN <=> FAD. ATP + FMN <=> Diphosphate + FAD (R00161, EC 2.7.7.2). Catalysed by riboflavin kinase / FMN adenylyltransferase: KET34_12865.

Reaction sequence 4:
1. D-Glyceraldehyde 3-phosphate + Pyruvate <=> 1-Deoxy-D-xylulose 5-phosphate. Pyruvate + D-Glyceraldehyde 3-phosphate <=> 1-Deoxy-D-xylulose 5-phosphate + CO2 (R05636, EC 2.2.1.7). Catalysed by 1-deoxy-D-xylulose-5-phosphate synthase: dxs (KET34_22855).
2. 1-Deoxy-D-xylulose 5-phosphate <=> 2-C-Methyl-D-erythritol 4-phosphate. 2-C-Methyl-D-erythritol 4-phosphate + NADP+ <=> 1-Deoxy-D-xylulose 5-phosphate + NADPH + H+ (R05688, EC 1.1.1.267). Catalysed by 1-deoxy-D-xylulose-5-phosphate reductoisomerase: KET34_12805.
3. 2-C-Methyl-D-erythritol 4-phosphate <=> 4-(Cytidine 5'-diphospho)-2-C-methyl-D-erythritol. 2-C-Methyl-D-erythritol 4-phosphate + CTP <=> 4-(Cytidine 5'-diphospho)-2-C-methyl-D-erythritol + Diphosphate (R05633, EC 2.7.7.60). Catalysed by 2-C-methyl-D-erythritol 4-phosphate cytidylyltransferase: ispD (KET34_30800).
4. 4-(Cytidine 5'-diphospho)-2-C-methyl-D-erythritol <=> 2-Phospho-4-(cytidine 5'-diphospho)-2-C-methyl-D-erythritol. 4-(Cytidine 5'-diphospho)-2-C-methyl-D-erythritol + ATP <=> 2-Phospho-4-(cytidine 5'-diphospho)-2-C-methyl-D-erythritol + ADP (R05634, EC 2.7.1.148). Catalysed by 4-diphosphocytidyl-2-C-methyl-D-erythritol kinase: KET34_00180.
5. 2-Phospho-4-(cytidine 5'-diphospho)-2-C-methyl-D-erythritol <=> 2-C-Methyl-D-erythritol 2,4-cyclodiphosphate. 2-Phospho-4-(cytidine 5'-diphospho)-2-C-methyl-D-erythritol <=> 2-C-Methyl-D-erythritol 2,4-cyclodiphosphate + CMP (R05637, EC 4.6.1.12). Catalysed by 2-C-methyl-D-erythritol 2,4-cyclodiphosphate synthase: KET34_30795.
6. 2-C-Methyl-D-erythritol 2,4-cyclodiphosphate <=> 1-Hydroxy-2-methyl-2-butenyl 4-diphosphate. 2-C-Methyl-D-erythritol 2,4-cyclodiphosphate + 2 Reduced ferredoxin <=> 1-Hydroxy-2-methyl-2-butenyl 4-diphosphate + H2O + 2 Oxidized ferredoxin (R08689, EC 1.17.7.1). Catalysed by (E)-4-hydroxy-3-methylbut-2-enyl-diphosphate synthase: ispG (KET34_27820). Alternatively: 1-Hydroxy-2-methyl-2-butenyl 4-diphosphate + H2O + Oxidized flavodoxin <=> 2-C-Methyl-D-erythritol 2,4-cyclodiphosphate + Reduced flavodoxin (R10859, EC 1.17.7.3). Catalysed by (E)-4-hydroxy-3-methylbut-2-enyl-diphosphate synthase: ispG.
7. 1-Hydroxy-2-methyl-2-butenyl 4-diphosphate <=> Isopentenyl diphosphate. 1-Hydroxy-2-methyl-2-butenyl 4-diphosphate + 2 Reduced ferredoxin + 2 H+ <=> Isopentenyl diphosphate + 2 Oxidized ferredoxin + H2O (R05884, EC 1.17.7.4). Catalysed by 4-hydroxy-3-methylbut-2-en-1-yl diphosphate reductase: KET34_09775.
8. Isopentenyl diphosphate <=> Dimethylallyl diphosphate (R01123, EC 5.3.3.2). Catalysed by isopentenyl-diphosphate Delta-isomerase: fni (KET34_31500).

Reaction sequence 5:
1. L-Aspartate <=> 4-Phospho-L-aspartate. ATP + L-Aspartate <=> ADP + 4-Phospho-L-aspartate (R00480, EC 2.7.2.4). Catalysed by aspartate kinase: dapG (KET34_12905), KET34_22955.
2. 4-Phospho-L-aspartate <=> L-Aspartate 4-semialdehyde. L-Aspartate 4-semialdehyde + Orthophosphate + NADP+ <=> 4-Phospho-L-aspartate + NADPH + H+ (R02291, EC 1.2.1.11). Catalysed by aspartate-semialdehyde dehydrogenase: asd (KET34_15050).
3. L-Aspartate 4-semialdehyde <=> (2S,4S)-4-Hydroxy-2,3,4,5-tetrahydrodipicolinate. L-Aspartate 4-semialdehyde + Pyruvate <=> (2S,4S)-4-Hydroxy-2,3,4,5-tetrahydrodipicolinate + H2O (R10147, EC 4.3.3.7). Catalysed by 4-hydroxy-tetrahydrodipicolinate synthase: dapA (KET34_12910), dapA (KET34_20390).
4. (2S,4S)-4-Hydroxy-2,3,4,5-tetrahydrodipicolinate <=> 2,3,4,5-Tetrahydrodipicolinate. 2,3,4,5-Tetrahydrodipicolinate + NAD+ + H2O <=> (2S,4S)-4-Hydroxy-2,3,4,5-tetrahydrodipicolinate + NADH + H+ (R04198, EC 1.17.1.8). Catalysed by 4-hydroxy-tetrahydrodipicolinate reductase: KET34_22015. Alternatively: 2,3,4,5-Tetrahydrodipicolinate + NADP+ + H2O <=> (2S,4S)-4-Hydroxy-2,3,4,5-tetrahydrodipicolinate + NADPH + H+ (R04199, EC 1.17.1.8). Catalysed by 4-hydroxy-tetrahydrodipicolinate reductase: KET34_22015.
5. 2,3,4,5-Tetrahydrodipicolinate <=> LL-2,6-Diaminoheptanedioate. LL-2,6-Diaminoheptanedioate + 2-Oxoglutarate <=> 2,3,4,5-Tetrahydrodipicolinate + L-Glutamate + H2O (R07613, EC 2.6.1.83). Catalysed by LL-diaminopimelate aminotransferase: KET34_24065, KET34_25660.
6. LL-2,6-Diaminoheptanedioate <=> meso-2,6-Diaminoheptanedioate (R02735, EC 5.1.1.7). Catalysed by diaminopimelate epimerase: KET34_23520.
7. meso-2,6-Diaminoheptanedioate <=> L-Lysine. meso-2,6-Diaminoheptanedioate <=> L-Lysine + CO2 (R00451, EC 4.1.1.20). Catalysed by diaminopimelate decarboxylase: lysA (KET34_02735), lysA (KET34_22645).

Reaction sequence 6:
1. Phosphoenolpyruvate + D-Erythrose 4-phosphate <=> 2-Dehydro-3-deoxy-D-arabino-heptonate 7-phosphate. Phosphoenolpyruvate + D-Erythrose 4-phosphate + H2O <=> 2-Dehydro-3-deoxy-D-arabino-heptonate 7-phosphate + Orthophosphate (R01826, EC 2.5.1.54). Catalysed by 3-deoxy-7-phosphoheptulonate synthase: aroF (KET34_09780); 3-deoxy-7-phosphoheptulonate synthase / chorismate mutase: KET34_14915.
2. 2-Dehydro-3-deoxy-D-arabino-heptonate 7-phosphate <=> 3-Dehydroquinate. 2-Dehydro-3-deoxy-D-arabino-heptonate 7-phosphate <=> 3-Dehydroquinate + Orthophosphate (R03083, EC 4.2.3.4). Catalysed by 3-dehydroquinate synthase: aroB (KET34_22140).
3. 3-Dehydroquinate <=> 3-Dehydroshikimate. 3-Dehydroquinate <=> 3-Dehydroshikimate + H2O (R03084, EC 4.2.1.10). Catalysed by 3-dehydroquinate dehydratase II: aroQ (KET34_22970).
4. 3-Dehydroshikimate <=> Shikimate. Shikimate + NADP+ <=> 3-Dehydroshikimate + NADPH + H+ (R02413, EC 1.1.1.25). Catalysed by shikimate dehydrogenase: aroE (KET34_24720).
5. Shikimate <=> Shikimate 3-phosphate. ATP + Shikimate <=> ADP + Shikimate 3-phosphate (R02412, EC 2.7.1.71). Catalysed by shikimate kinase: KET34_23705.
6. Shikimate 3-phosphate <=> 5-O-(1-Carboxyvinyl)-3-phosphoshikimate. Phosphoenolpyruvate + Shikimate 3-phosphate <=> Orthophosphate + 5-O-(1-Carboxyvinyl)-3-phosphoshikimate (R03460, EC 2.5.1.19). Catalysed by 3-phosphoshikimate 1-carboxyvinyltransferase: aroA (KET34_23695).
7. 5-O-(1-Carboxyvinyl)-3-phosphoshikimate <=> Chorismate. 5-O-(1-Carboxyvinyl)-3-phosphoshikimate <=> Chorismate + Orthophosphate (R01714, EC 4.2.3.5). Catalysed by chorismate synthase: aroC (KET34_22145).

Reaction sequence 7:
1. L-Aspartate <=> 4-Phospho-L-aspartate. Reaction R00480 (dapG, KET34_22955), as in step 1 of reaction sequence 5.
2. 4-Phospho-L-aspartate <=> L-Aspartate 4-semialdehyde. Reaction R02291 (asd), as in step 2 of reaction sequence 5.
3. L-Aspartate 4-semialdehyde <=> L-Homoserine. L-Homoserine + NAD+ <=> L-Aspartate 4-semialdehyde + NADH + H+ (R01773, EC 1.1.1.3). Catalysed by homoserine dehydrogenase: KET34_27645. Alternatively: L-Homoserine + NADP+ <=> L-Aspartate 4-semialdehyde + NADPH + H+ (R01775, EC 1.1.1.3). Catalysed by homoserine dehydrogenase: KET34_27645.
4. L-Homoserine <=> O-Phospho-L-homoserine. ATP + L-Homoserine <=> ADP + O-Phospho-L-homoserine (R01771, EC 2.7.1.39). Catalysed by homoserine kinase: KET34_27635; homoserine kinase type II: KET34_12235.
5. O-Phospho-L-homoserine <=> L-Threonine. O-Phospho-L-homoserine + H2O <=> L-Threonine + Orthophosphate (R01466, EC 4.2.3.1). Catalysed by threonine synthase: thrC (KET34_08105), KET34_27640.

Reaction sequence 8 (genes listed for only part of it):
1. Geranylgeranyl diphosphate <=> Prephytoene diphosphate. 2 Geranylgeranyl diphosphate <=> Diphosphate + Prephytoene diphosphate (R02065, EC 2.5.1.32). Catalysed by 15-cis-phytoene synthase: KET34_31525.
2. Prephytoene diphosphate <=> 15-cis-Phytoene. Prephytoene diphosphate <=> Diphosphate + 15-cis-Phytoene (R04218, EC 2.5.1.32). Catalysed by 15-cis-phytoene synthase: KET34_31525.
3. 15-cis-Phytoene <=> 15,9'-dicis-Phytofluene. Reaction R09653. No gene is listed for this step.
4. 15,9'-dicis-Phytofluene <=> 9,15,9'-tricis-zeta-Carotene. Reaction R09654. No gene is listed for this step.
5. 9,15,9'-tricis-zeta-Carotene <=> 9,9'-dicis-zeta-Carotene. Reaction R09655. No gene is listed for this step.
6. 9,9'-dicis-zeta-Carotene <=> 7,9,9'-tricis-Neurosporene. Reaction R09656. No gene is listed for this step.
7. 7,9,9'-tricis-Neurosporene <=> 7,9,7',9'-tetracis-Lycopene. Reaction R09658. No gene is listed for this step.
8. 7,9,7',9'-tetracis-Lycopene <=> Lycopene. Reaction R07512. No gene is listed for this step.
9. From the product of step 2: 15-cis-Phytoene <=> all-trans-Phytofluene. 15-cis-Phytoene + Acceptor <=> all-trans-Phytofluene + Reduced acceptor (R09692, EC 1.3.99.28, 1.3.99.29, 1.3.99.31). Catalysed by phytoene desaturase: crtI (KET34_31530), crtI (KET34_31535).
10. all-trans-Phytofluene <=> all-trans-zeta-Carotene. all-trans-Phytofluene + Acceptor <=> all-trans-zeta-Carotene + Reduced acceptor (R04787, EC 1.3.99.28, 1.3.99.29, 1.3.99.31). Catalysed by phytoene desaturase: crtI.
11. all-trans-zeta-Carotene <=> all-trans-Neurosporene. all-trans-zeta-Carotene + Reduced acceptor + Oxygen <=> all-trans-Neurosporene + 2 H2O + Acceptor (R04798, EC 1.3.99.26, 1.3.99.28, 1.3.99.31). Catalysed by phytoene desaturase: crtI.
12. all-trans-Neurosporene <=> Lycopene. all-trans-Neurosporene + Reduced acceptor + Oxygen <=> Lycopene + Acceptor + 2 H2O (R04800, EC 1.3.99.26, 1.3.99.31). Catalysed by phytoene desaturase: crtI.

Reaction sequence 9:
1. L-Valine <=> 3-Methyl-2-oxobutanoic acid. Reaction R01214 (ilvE), as in step 5 of reaction sequence 1.
2. 3-Methyl-2-oxobutanoic acid <=> 2-Dehydropantoate. 5,10-Methylenetetrahydrofolate + 3-Methyl-2-oxobutanoic acid + H2O <=> Tetrahydrofolate + 2-Dehydropantoate (R01226, EC 2.1.2.11). Catalysed by 3-methyl-2-oxobutanoate hydroxymethyltransferase: panB (KET34_21985).
3. 2-Dehydropantoate <=> (R)-Pantoate. (R)-Pantoate + NADP+ <=> 2-Dehydropantoate + NADPH + H+ (R02472, EC 1.1.1.169). Catalysed by 2-dehydropantoate 2-reductase: KET34_04195, KET34_04915, KET34_18750, KET34_20115, KET34_24260.
4. New starting compound: L-Aspartate <=> beta-Alanine. L-Aspartate <=> beta-Alanine + CO2 (R00489, EC 4.1.1.11). Catalysed by aspartate 1-decarboxylase: KET34_21975.
5. (R)-Pantoate + beta-Alanine <=> Pantothenate. ATP + (R)-Pantoate + beta-Alanine <=> AMP + Diphosphate + Pantothenate (R02473, EC 6.3.2.1). Catalysed by pantoate--beta-alanine ligase: panC (KET34_21980).

Reaction sequence 10:
1. 3-Methyl-2-oxobutanoic acid + Acetyl-CoA <=> alpha-Isopropylmalate. alpha-Isopropylmalate + CoA <=> Acetyl-CoA + 3-Methyl-2-oxobutanoic acid + H2O (R01213, EC 2.3.3.13). Catalysed by 2-isopropylmalate synthase: KET34_07175, KET34_09465, cimA (KET34_11620).
2. alpha-Isopropylmalate <=> (2R,3S)-3-Isopropylmalate. alpha-Isopropylmalate <=> 2-Isopropylmaleate + H2O (R03968, EC 4.2.1.33). Catalysed by 3-isopropylmalate/(R)-2-methylmalate dehydratase large subunit: leuC (KET34_21850); 3-isopropylmalate/(R)-2-methylmalate dehydratase small subunit: leuD (KET34_21845). Then: (2R,3S)-3-Isopropylmalate <=> 2-Isopropylmaleate + H2O (R04001, EC 4.2.1.33). Catalysed by 3-isopropylmalate/(R)-2-methylmalate dehydratase large subunit: leuC; 3-isopropylmalate/(R)-2-methylmalate dehydratase small subunit: leuD.
3. (2R,3S)-3-Isopropylmalate => 4-Methyl-2-oxopentanoate. (2R,3S)-3-Isopropylmalate + NAD+ <=> (2S)-2-Isopropyl-3-oxosuccinate + NADH + H+ (R04426, EC 1.1.1.85). Catalysed by 3-isopropylmalate dehydrogenase: leuB (KET34_09475). Then: 4-Methyl-2-oxopentanoate + CO2 <=> (2S)-2-Isopropyl-3-oxosuccinate (R01652). Non-enzymatic.

Reaction sequence 11:
1. D-Glucose 1-phosphate <=> dTDP-glucose. dTTP + D-Glucose 1-phosphate <=> Diphosphate + dTDP-glucose (R02328, EC 2.7.7.24). Catalysed by glucose-1-phosphate thymidylyltransferase: KET34_28365.
2. dTDP-glucose <=> dTDP-4-oxo-6-deoxy-D-glucose. dTDP-glucose <=> dTDP-4-oxo-6-deoxy-D-glucose + H2O (R06513, EC 4.2.1.46). Catalysed by dTDP-glucose 4,6-dehydratase: rfbB (KET34_30905), KET34_32880.
3. dTDP-4-oxo-6-deoxy-D-glucose <=> dTDP-4-dehydro-beta-L-rhamnose (R06514, EC 5.1.3.13). Catalysed by dTDP-4-dehydrorhamnose 3,5-epimerase: rfbC (KET34_30910).
4. dTDP-4-dehydro-beta-L-rhamnose <=> dTDP-L-rhamnose. dTDP-L-rhamnose + NADP+ <=> dTDP-4-dehydro-beta-L-rhamnose + NADPH + H+ (R02777, EC 1.1.1.133). Catalysed by dTDP-4-dehydrorhamnose reductase: KET34_28120, rfbD (KET34_30900).

Reaction sequence 12:
1. Dimethylallyl diphosphate + Isopentenyl diphosphate <=> Geranyl diphosphate. Dimethylallyl diphosphate + Isopentenyl diphosphate <=> Diphosphate + Geranyl diphosphate (R01658, EC 2.5.1.1). Catalysed by geranylgeranyl diphosphate synthase, type II: KET34_22860.
2. Geranyl diphosphate + Isopentenyl diphosphate <=> trans,trans-Farnesyl diphosphate. Geranyl diphosphate + Isopentenyl diphosphate <=> Diphosphate + trans,trans-Farnesyl diphosphate (R02003, EC 2.5.1.10). Catalysed by geranylgeranyl diphosphate synthase, type II: KET34_22860.
3. trans,trans-Farnesyl diphosphate + Isopentenyl diphosphate <=> Geranylgeranyl diphosphate. trans,trans-Farnesyl diphosphate + Isopentenyl diphosphate <=> Diphosphate + Geranylgeranyl diphosphate (R02061, EC 2.5.1.29). Catalysed by geranylgeranyl diphosphate synthase, type II: KET34_22860.

Reaction sequence 13:
1. L-Serine <=> O-Acetyl-L-serine. L-Serine + Acetyl-CoA <=> O-Acetyl-L-serine + CoA (R00586, EC 2.3.1.30). Catalysed by serine O-acetyltransferase: cysE (KET34_30785).
2. O-Acetyl-L-serine + Hydrogen sulfide <=> L-Cysteine. O-Acetyl-L-serine + Hydrogen sulfide <=> L-Cysteine + Acetate (R00897, EC 2.5.1.47). Catalysed by cysteine synthase: cysK (KET34_00335), cysK (KET34_13565), cysK (KET34_23205).

Reaction sequence 14 (genes listed for only part of it):
1. L-Glutamate <=> L-Glutamyl-tRNA(Glu). Reaction R05578. No gene is listed for this step.
2. L-Glutamyl-tRNA(Glu) <=> (S)-4-Amino-5-oxopentanoate. L-Glutamyl-tRNA(Glu) + NADPH + H+ <=> (S)-4-Amino-5-oxopentanoate + tRNA(Glu) + NADP+ (R04109, EC 1.2.1.70). Catalysed by glutamyl-tRNA reductase: KET34_27795.
3. (S)-4-Amino-5-oxopentanoate <=> 5-Aminolevulinate. 5-Aminolevulinate <=> (S)-4-Amino-5-oxopentanoate (R02272, EC 5.4.3.8). Catalysed by glutamate-1-semialdehyde 2,1-aminomutase: KET34_03730, KET34_15555, hemL (KET34_27765).
4. 5-Aminolevulinate <=> Porphobilinogen. 2 5-Aminolevulinate <=> Porphobilinogen + 2 H2O (R00036, EC 4.2.1.24). Catalysed by porphobilinogen synthase: hemB (KET34_27770).
5. Porphobilinogen <=> Hydroxymethylbilane. 4 Porphobilinogen + H2O <=> Hydroxymethylbilane + 4 Ammonia (R00084, EC 2.5.1.61). Catalysed by hydroxymethylbilane synthase: hemC (KET34_27780).
6. Hydroxymethylbilane <=> Uroporphyrinogen III. Hydroxymethylbilane <=> Uroporphyrinogen III + H2O (R03165, EC 4.2.1.75). Catalysed by uroporphyrinogen-III synthase: KET34_31875; uroporphyrinogen III methyltransferase / synthase: cobA (KET34_27775).
7. Uroporphyrinogen III <=> Coproporphyrinogen III. Uroporphyrinogen III <=> Coproporphyrinogen III + 4 CO2 (R03197, EC 4.1.1.37). Catalysed by uroporphyrinogen decarboxylase: hemE (KET34_11380).
8. Coproporphyrinogen III <=> Protoporphyrinogen IX. Coproporphyrinogen III + 2 S-Adenosyl-L-methionine <=> Protoporphyrinogen IX + 2 CO2 + 2 L-Methionine + 2 5'-Deoxyadenosine (R06895, EC 1.3.98.3). Catalysed by oxygen-independent coproporphyrinogen III oxidase: KET34_27895.
9. Protoporphyrinogen IX <=> Protoporphyrin. Protoporphyrinogen IX + 3 Oxygen <=> Protoporphyrin + 3 Hydrogen peroxide (R03222, EC 1.3.3.4). Catalysed by protoporphyrinogen/coproporphyrinogen III oxidase: hemY (KET34_11390).
10. Protoporphyrin <=> Heme. Protoporphyrin + Fe2+ <=> Heme + 2 H+ (R00310, EC 4.98.1.1). Catalysed by protoporphyrin/coproporphyrin ferrochelatase: KET34_11385.

Reaction sequence 15 (genes listed for only part of it):
1. L-Glutamyl-tRNA(Glu) <=> (S)-4-Amino-5-oxopentanoate. Reaction R04109 (KET34_27795), as in step 2 of reaction sequence 14.
2. (S)-4-Amino-5-oxopentanoate <=> 5-Aminolevulinate. Reaction R02272 (KET34_03730, KET34_15555, hemL), as in step 3 of reaction sequence 14.
3. 5-Aminolevulinate <=> Porphobilinogen. Reaction R00036 (hemB), as in step 4 of reaction sequence 14.
4. Porphobilinogen <=> Hydroxymethylbilane. Reaction R00084 (hemC), as in step 5 of reaction sequence 14.
5. Hydroxymethylbilane <=> Uroporphyrinogen III. Reaction R03165 (KET34_31875, cobA), as in step 6 of reaction sequence 14.
6. Uroporphyrinogen III <=> Precorrin 2. 2 S-Adenosyl-L-methionine + Uroporphyrinogen III <=> 2 S-Adenosyl-L-homocysteine + Precorrin 2 (R03194, EC 2.1.1.107). Catalysed by uroporphyrin-III C-methyltransferase: cobA (KET34_33015); uroporphyrinogen III methyltransferase / synthase: cobA.
7. Precorrin 2 <=> Sirohydrochlorin. Precorrin 2 + NAD+ <=> Sirohydrochlorin + NADH + H+ (R03947, EC 1.3.1.76). Catalysed by precorrin-2 dehydrogenase: KET34_27785.
8. Sirohydrochlorin <=> Siroheme. Reaction R02864. No gene is listed for this step.

Reaction sequence 16:
1. Chorismate <=> Anthranilate. Chorismate + Ammonia <=> Anthranilate + Pyruvate + H2O (R00985, EC 4.1.3.27). Catalysed by anthranilate synthase component I: trpE (KET34_22130). Alternatively: Chorismate + L-Glutamine <=> Anthranilate + Pyruvate + L-Glutamate (R00986, EC 4.1.3.27). Catalysed by anthranilate synthase component I: trpE.
2. Anthranilate <=> N-(5-Phospho-D-ribosyl)anthranilate. N-(5-Phospho-D-ribosyl)anthranilate + Diphosphate <=> Anthranilate + 5-Phospho-alpha-D-ribose 1-diphosphate (R01073, EC 2.4.2.18). Catalysed by anthranilate phosphoribosyltransferase: trpD (KET34_22125), KET34_32990.
3. N-(5-Phospho-D-ribosyl)anthranilate <=> 1-(2-Carboxyphenylamino)-1-deoxy-D-ribulose 5-phosphate (R03509, EC 5.3.1.24). Catalysed by phosphoribosylanthranilate isomerase: KET34_22115.
4. 1-(2-Carboxyphenylamino)-1-deoxy-D-ribulose 5-phosphate <=> Indoleglycerol phosphate. 1-(2-Carboxyphenylamino)-1-deoxy-D-ribulose 5-phosphate <=> Indoleglycerol phosphate + CO2 + H2O (R03508, EC 4.1.1.48). Catalysed by indole-3-glycerol phosphate synthase: trpC (KET34_22120).
5. Indoleglycerol phosphate <=> L-Tryptophan. L-Serine + Indoleglycerol phosphate <=> L-Tryptophan + D-Glyceraldehyde 3-phosphate + H2O (R02722, EC 4.2.1.20). Catalysed by tryptophan synthase alpha chain: KET34_22105; tryptophan synthase beta chain: trpB (KET34_22110).

Reaction sequence 17 (genes listed for only part of it):
1. L-Serine <=> O-Phospho-L-serine. Reaction R12344. No gene is listed for this step.
2. O-Phospho-L-serine <=> N-[(2S)-2-Amino-2-carboxyethyl]-L-glutamate. O-Phospho-L-serine + L-Glutamate <=> N-[(2S)-2-Amino-2-carboxyethyl]-L-glutamate + Orthophosphate (R11705, EC 2.5.1.140). Catalysed by N-(2-amino-2-carboxyethyl)-L-glutamate synthase: sbnA (KET34_14025).
3. N-[(2S)-2-Amino-2-carboxyethyl]-L-glutamate <=> L-2,3-Diaminopropanoate. N-[(2S)-2-Amino-2-carboxyethyl]-L-glutamate + NAD+ + H2O <=> 2-Oxoglutarate + L-2,3-Diaminopropanoate + NADH + H+ (R11655, EC 1.5.1.51). Catalysed by N-[(2S)-2-amino-2-carboxyethyl]-L-glutamate dehydrogenase: sbnB (KET34_14030).

This pathway is Biosynthesis of secondary metabolites - Paenibacillus pabuli.
KEGG pathway ppab01110
Class: Pathway map
